AGORA 1.03 Ruminococcus gnavus ATCC 29149, a genome-scale metabolic model of Ruminococcus gnavus ATCC 29149: subsystems with one or two reactions

Tropane, piperidine and pyridine alkaloid biosynthesis
- L-allysine => H2O + H+ + 1-piperideine-6-carboxylate in the cytosol. 2-Aminoadipate 6-semialdehyde (EC 1.2.1.31, 1.4.1.18), no gene assigned.

beta-Alanine metabolism
- 4-Aminobutanal + H2O + NAD+ => 4-Aminobutanoate + 2 H+ + NADH in the cytosol. Aminobutyraldehyde Dehydrogenase (EC 1.2.1.-, 1.2.1.19, 1.2.1.3), encoded by 411470.6.peg.1312 or 411470.6.peg.3340.
- 4-Aminobutanal + H2O + NADP+ <=> 4-Aminobutanoate + 2 H+ + NADPH in the cytosol. 4-Aminobutyraldehyde:nad[c]+ oxidoreductase, encoded by 411470.6.peg.1312 or 411470.6.peg.3340.

Butanoate metabolism
- H+ + trans-Hex-2-enoyl-CoA + NADH <=> Hexanoyl-CoA (n-C6:0CoA) + NAD+ in the cytosol. acyl-CoA dehydrogenase (hexanoyl-CoA) (EC 1.3.1.44), no gene assigned.
- acetate + Butanoyl-CoA <=> Acetyl-CoA + butyrate in the cytosol. Acetyl-CoA:butyrate-CoA transferase, reversible, no gene assigned.

Glutathione metabolism
- L-cysteinylglycine + H2O => L-cysteine + Glycine in the cytosol. Alanyl Aminopeptidase (Cys-Gly) (EC 3.4.11.1, 3.4.11.2, 3.4.11.23), encoded by 411470.6.peg.1103 or 411470.6.peg.1632 or 411470.6.peg.2676.

Ascorbate and aldarate metabolism
- L-ascorbate-6-phosphate + H2O => 3-keto-L-gulonate-6-phosphate + H+ in the cytosol. L-ascorbate 6-phosphate lactonase (EC 3.1.1, 3.1.1.-), encoded by 411470.6.peg.2218.

Nitrogen metabolism
- Carbamate + 2 H+ <=> CO2 + Ammonium in the cytosol. carbamate hydro-lyase, no gene assigned.

Cholesterol metabolism
- Dimethylallyl diphosphate + Isopentenyl diphosphate => Geranyl diphosphate + Diphosphate in the cytosol. Dimethylallyltranstransferase (EC 2.5.1.1), encoded by 411470.6.peg.216.
- Geranyl diphosphate + Isopentenyl diphosphate => Farnesyl diphosphate + Diphosphate in the cytosol. Geranyltranstransferase (EC 2.5.1.10), encoded by 411470.6.peg.216.

Nucleotide sugar metabolism
- dTTP + D-Glucose 1-phosphate + H+ => dTDP-glucose(2-) + Diphosphate in the cytosol. Glucose-1-Phosphate Thymidylyltransferase (EC 2.7.7.24), encoded by 411470.6.peg.3061.
- dTDP-glucose(2-) => dTDP-4-dehydro-6-deoxy-alpha-D-glucose(2-) + H2O in the cytosol. DTDPglucose 4, 6-Dehydratase (EC 4.2.1.46), encoded by 411470.6.peg.3062.

tRNA Charging
- L-Glutamyl-tRNA(Glu) + H+ + NADPH => L-Glutamate 1-semialdehyde + NADP+ + tRNA (Glu) in the cytosol. glutamyl-tRNA reductase (EC 1.2.1.70), no gene assigned.
- ATP + L-glutamate(1-) + tRNA (Glu) => AMP + L-Glutamyl-tRNA(Glu) + Diphosphate in the cytosol. Glutamyl-tRNA synthetase (EC 6.1.1, 6.1.1.17, 6.1.1.24), encoded by 411470.6.peg.1491 and 411470.6.peg.1492.

Nucleotide salvage pathway
- Guanine + 5-Phospho-alpha-D-ribose 1-diphosphate => GMP + Diphosphate in the cytosol. Guanine Phosphoribosyltransferase (EC 2.4.2.22, 2.4.2.7, 2.4.2.8), encoded by 411470.6.peg.2672.
- Hypoxanthine + 5-Phospho-alpha-D-ribose 1-diphosphate => IMP + Diphosphate in the cytosol. Hypoxanthine Phosphoribosyltransferase (Hypoxanthine) (EC 2.4.2.8), encoded by 411470.6.peg.2672.

Miscellaneous
- CO2 + H2O <=> H+ + Bicarbonate in the cytosol. Carboxylic Acid Dissociation, no gene assigned.

Squalene and cholesterol synthesis
- Isopentenyl diphosphate <=> Dimethylallyl diphosphate in the cytosol. Isopentenyl-Diphosphate D-Isomerase (EC 5.3.3.2), encoded by 411470.6.peg.1414.

Oxidative phosphorylation
- H2O + Diphosphate => H+ + 2 phosphate in the cytosol. Inorganic Diphosphatase (EC 3.6.1.1), encoded by 411470.6.peg.329.

Others
- 5-Hydroxyisourate + H2O <=> (R)-Allantoin + CO2 in the cytosol. RE3351C, no gene assigned.

Selenoamino acid metabolism
- ATP + H2O + Selenide => AMP + phosphate + Selenophosphate in the cytosol. Selenophosphate Synthase (EC 2.7.9.3), encoded by 411470.6.peg.3126.

ROS detoxification
- Hydrogen peroxide + Reduced thioredoxin => 2 H2O + Oxidized thioredoxin in the cytosol. hydrogen peroxide reductase (thioredoxin) (EC 1.11.1.15, 1.11.1.16), encoded by 411470.6.peg.2206.

Sulfur metabolism
- H+ + NADPH + Oxidized thioredoxin <=> NADP+ + Reduced thioredoxin in the cytosol. Thioredoxin reductase (EC 1.8.1.9), encoded by 411470.6.peg.2396 and 411470.6.peg.592.